One subsystem of Escherichia coli str. K-12 substr. MG1655 (cgj-tang/MAMBO_MCMC_run), a genome-scale metabolic model of Escherichia coli: 11 reactions and 5 genes.
The model file names no subsystems; reactions are grouped by the subsystem or pathway that their identifiers have in BiGG, VMH, KEGG or MetaCyc, so a group may be only a fragment of its pathway.

1. biotin-[acetyl-CoA-carboxylase] ligase, irreversible, EC 6.2.1.11, 6.3.4.9, 6.3.4.10, 6.3.4.11, 6.3.4.15
   Biotinyl-5'-AMP + Diphosphate → ATP + Biotin + H+  (cytosol)
   Genes: 0000000.0.peg.4090 [g225]

2. biotin-carboxyl-carrier-protein:carbon-dioxide ligase (ADP-forming)
   Holocarboxylase (biotin covalent bound to Lys residue of apoC) + ATP + Bicarbonate → ADP + Carboxybiotin-carboxyl-carrier protein + H+ + phosphate  (cytosol)
   Genes: 0000000.0.peg.3354 [g231] and 0000000.0.peg.3355 [g232] and 0000000.0.peg.4090 [g225]

3. Malonyl-CoA condensation catalyzed by FabH
   H+ + Malonyl-[acyl-carrier protein] + Malonyl-CoA methyl ester → 3-ketoglutaryl-ACP methyl ester + CO2 + CoA  (cytosol)
   Genes: 511145.12.peg.794 [g10]

4. 3-ketoacyl-ACP-reductase (FabG)
   3-ketoglutaryl-ACP methyl ester + H+ + NADPH → 3-hydroxyglutaryl-ACP methyl ester + NADP+  (cytosol)
   Genes: 511145.12.peg.794 [g10]

5. 3-hydroxyacyl-ACP-dehydratase (FabZ)
   3-hydroxyglutaryl-ACP methyl ester → Enoylglutaryl-ACP methyl ester + H2O  (cytosol)
   Genes: 511145.12.peg.794 [g10]

6. Enoyl-ACP-reductase (FabI)
   Enoylglutaryl-ACP methyl ester + H+ + NADPH → Glutaryl-ACP methyl ester + NADP+  (cytosol)
   Genes: 511145.12.peg.794 [g10]

7. Glutaryl-ACP condensation catalyzed by FabB or FabF
   Glutaryl-ACP methyl ester + H+ + Malonyl-[acyl-carrier protein] → 3-ketopimeloyl-ACP methyl ester + acyl carrier protein + CO2  (cytosol)
   Genes: 511145.12.peg.794 [g10]

8. 3-ketoacyl-ACP-reductase (FabG)
   3-ketopimeloyl-ACP methyl ester + H+ + NADPH → 3-hydroxypimeloyl-ACP methyl ester + NADP+  (cytosol)
   Genes: 511145.12.peg.794 [g10]

9. 3-hydroxyacyl-ACP-dehydratase (FabZ)
   3-hydroxypimeloyl-ACP methyl ester → Enoylpimeloyl-ACP methyl ester + H2O  (cytosol)
   Genes: 511145.12.peg.794 [g10]

10. Enoyl-ACP-reductase (FabI)
   Enoylpimeloyl-ACP methyl ester + H+ + NADPH → NADP+ + Pimeloyl-ACP methyl ester  (cytosol)
   Genes: 511145.12.peg.794 [g10]

11. Cleavage of ester from pimeloyl-ACP methyl ester (BioH), EC 3.1.1.85
   H2O + Pimeloyl-ACP methyl ester → H+ + methanol + Pimeloyl-ACP  (cytosol)
   Genes: 511145.12.peg.3490 [g884]

Genes: 511145.12.peg.794, 0000000.0.peg.4090, 0000000.0.peg.3354, 0000000.0.peg.3355, 511145.12.peg.3490

Subsystem: Biotin metabolism